Glycerophospholipid metabolism in Homo sapiens
Subsystem of blankName (saracardoso/Metabolic_Models), a genome-scale metabolic model of Homo sapiens. It holds 94 reactions and 109 genes.

- ATP + glycerol -> ADP + H+ + sn-glycerol-3-phosphate in the mitochondria. MAR00448 (EC 2.7.1.30), encoded by GK5 or GK2 or GK or GK3. PMID 6316940.
- sn-glycerol-3-phosphate + acyl-CoA pool -> CoA + 1-acylglycerol-3P pool in the mitochondria. MAR00579 (EC 2.3.1.15), encoded by GPAM or GPAT3 or GPAT4 or GPAT2. PMID 12573444, 17170135, 17389595.
- 1-acylglycerol-3P pool + acyl-CoA pool -> CoA + phosphatidate-CL pool in the mitochondria. MAR00580 (EC 2.3.1.51), encoded by ABHD5 or AGPAT4 or MBOAT2 or AGPAT5 or AGPAT3 or AGPAT2 or MBOAT1 or LCLAT1 or AGPAT1. PMID 16620771.
- CTP + H+ + phosphatidate-CL pool -> CDP-diacylglycerol-CL pool + PPi in the mitochondria. MAR00581 (EC 2.7.7.41), encoded by CDS2 or CDS1. PMID 1330695, 9115637.
- CDP-diacylglycerol-CL pool + sn-glycerol-3-phosphate -> CMP + H+ + PGP-CL pool in the mitochondria. MAR00582 (EC 2.7.8.5), encoded by PGS1. PMID 10799718, 12531542, 566612.
- H2O + PGP-CL pool -> PG-CL pool + Pi in the mitochondria. MAR00584 (EC 3.1.3.27), no gene assigned. PMID 10799718, 12531542, 566612.
- CDP-diacylglycerol-CL pool + PG-CL pool -> CL pool + CMP + H+ in the mitochondria. MAR00586 (EC 2.7.8.-), encoded by CRLS1. PMID 10799718, 12531542, 1550861, 566612, 7833797.
- DHAP + H+ + NADH -> NAD+ + sn-glycerol-3-phosphate in the peroxisome. MAR00481 (EC 1.1.1.8), encoded by GPD1L or GPD1. PMID 17045662, 7772607. Closed in the default model.
- 1-acylglycerol-3P pool + acyl-CoA pool -> CoA + phosphatidate-LD-PC pool in the cytosol. MAR00589 (EC 2.3.1.51), encoded by ABHD5 or AGPAT4 or MBOAT2 or AGPAT5 or AGPAT3 or AGPAT2 or MBOAT1 or LCLAT1 or AGPAT1. PMID 16620771. Closed in the default model.
- H2O + phosphatidate-LD-PC pool -> 1,2-diacylglycerol-LD-PC pool + Pi in the cytosol. MAR00597 (EC 3.1.3.4), encoded by PLPP1 or LPIN2 or PLPPR2 or PLPPR4 or PLPPR3 or LPIN3 or LPIN1 or PLPP2 or PLPP5 or PLPP3 or PLPP4. PMID 8403799, 9370313. Closed in the default model.
- 1,2-diacylglycerol-LD-PC pool + CDP-choline -> CMP + H+ + PC-LD pool in the cytosol. MAR00625 (EC 2.7.8.2), encoded by CHPT1 or CEPT1. PMID 3029085, 6295501.
- PC-LD pool + serine -> choline + PS-LD pool in the cytosol. MAR00623 (EC 2.7.8.29), encoded by PTDSS1. PMID 10718344, 10600531.
- ATP + choline -> ADP + H+ + phosphocholine in the cytosol. MAR00636 (EC 2.7.1.32), encoded by CHKB or CHKA. PMID 11964179, 1618328, 199433, 9370318.
- CTP + H+ + phosphocholine -> CDP-choline + PPi in the cytosol. MAR00638 (EC 2.7.7.15), encoded by PCYT1B or PCYT1A. PMID 10480912, 2557076, 8385107, 9593753.
- 1,2-diacylglycerol-bile-PC pool + CDP-choline -> bile-PC pool + CMP + H+ in the cytosol. MAR00468 (EC 2.7.8.2), encoded by CHPT1 or CEPT1. PMID 3029085, 6295501.
- H2O + phosphocholine -> choline + Pi in the cytosol. MAR08424 (EC 3.1.3.75), encoded by PHOSPHO1. Closed in the default model.
- acetyl-CoA + choline -> acetylcholine + CoA in the cytosol. MAR00640 (EC 2.3.1.6), encoded by CHAT. Closed in the default model.
- acetylcholine + H2O -> acetate + choline + H+ in the cytosol. MAR00641 (EC 3.1.1.7, 3.1.1.8), encoded by ACHE or BCHE. Closed in the default model.
- H+ + PS-LD pool -> CO2 + PE-LD pool in the cytosol. MAR00627 (EC 4.1.1.65), encoded by PISD.
- PE-LD pool + serine -> ethanolamine + PS-LD pool in the cytosol. MAR00622 (EC 2.7.8.29), encoded by PTDSS2. PMID 15052332. Closed in the default model.
- ethanolamine -> acetaldehyde + H+ + NH3 in the cytosol. MAR00647 (EC 4.3.1.7), no gene assigned. Closed in the default model.
- ATP + ethanolamine -> ADP + ethanolamine-phosphate + H+ in the cytosol. MAR00648 (EC 2.7.1.82), encoded by CHKB or CHKA or ETNK1 or ETNK2. PMID 216713, 9370318.
- ethanolamine-phosphate + H2O -> ethanolamine + Pi in the cytosol. MAR00649 (EC 3.1.3.75), encoded by PHOSPHO1. PMID 14983068. Closed in the default model.
- CTP + ethanolamine-phosphate + H+ -> CDP-ethanolamine + PPi in the cytosol. MAR00651 (EC 2.7.7.14), encoded by PCYT2. PMID 8385107.
- 1,2-diacylglycerol-LD-PE pool + CDP-ethanolamine -> CMP + H+ + PE-LD pool in the cytosol. MAR00614 (EC 2.7.8.1), encoded by CEPT1 or SELENOI. PMID 17132865.
- H2O + PE-LD pool -> ethanolamine + H+ + phosphatidate-LD-PE pool in the cytosol. MAR00642 (EC 3.1.4.4), encoded by PLD1 or PLD3 or PLD2 or PLD4. PMID 1869526. Closed in the default model.
- H2O + phosphatidate-LD-PE pool -> 1,2-diacylglycerol-LD-PE pool + Pi in the cytosol. MAR00598 (EC 3.1.3.4), encoded by PLPP1 or LPIN2 or PLPPR2 or PLPPR4 or PLPPR3 or LPIN3 or LPIN1 or PLPP2 or PLPP5 or PLPP3 or PLPP4. PMID 8403799, 9370313.
- H2O + PE-LD pool -> 1-acyl-PE pool + H+ + fatty acid pool in the cytosol. MAR00643 (EC 3.1.1.4), encoded by PLA2G10 or PLA2G3 or PLA2G4C or PLA2G4A or PLA2G2D or PLA2G12A or PLA2G5 or PLA2G12B or PLA2G2F or PLA2G4D or PLB1 or PLA2G4F or JMJD7-PLA2G4B or PLA2G1B or PLAAT3 or PLA2G6 or PLA2G2C or PLA2G4E or PLA2G2A or PLA2G2E or PLA2G4B.
- 1-acyl-PE pool + acyl-CoA pool -> CoA + PE-LD pool in the cytosol. MAR00644 (EC 2.3.1.23), encoded by LPCAT2 or LPCAT3 or LPCAT1 or LPCAT4. Closed in the default model.
- PE-LD pool + SAM -> H+ + PE-NME-LD pool + SAH in the cytosol. MAR00653 (EC 2.1.1.17), encoded by PEMT.
- PE-NME-LD pool + SAM -> H+ + PPE-NME2-LD pool + SAH in the cytosol. MAR00654 (EC 2.1.1.17), encoded by PEMT. PMID 12431977.
- PPE-NME2-LD pool + SAM -> H+ + PC-LD pool + SAH in the cytosol. MAR00657 (EC 2.1.1.17), encoded by PEMT. PMID 12431977.
- H2O + PC-LD pool -> choline + H+ + phosphatidate-LD-PC pool in the cytosol. MAR00629 (EC 3.1.4.4), encoded by PLD1 or PLD3 or PLD2 or PLD4 or PLD6. PMID 10425394, 10818442, 1869526. Closed in the default model.
- H2O + PC-LD pool -> 2-lysolecithin pool + H+ + fatty acid pool in the cytosol. MAR00630 (EC 3.1.1.4), encoded by PLA2G10 or PLA2G3 or PLA2G4C or PLA2G4A or PLA2G2D or PLA2G12A or PLA2G5 or PLA2G12B or PLA2G2F or PLA2G4D or PLB1 or PLA2G4F or JMJD7-PLA2G4B or PLA2G1B or PLAAT3 or PLA2G6 or PLA2G2C or PLA2G4E or PLA2G2A or PLA2G2E or PLA2G4B. PMID 11275266, 14744027, 7356635. Closed in the default model.
- 2-lysolecithin pool + acyl-CoA pool -> CoA + PC-LD pool in the cytosol. MAR00632 (EC 2.3.1.23), encoded by LPCAT2 or LPCAT3 or LPCAT1 or LPCAT4.
- cholesterol + PC-LD pool -> 2-lysolecithin pool + cholesterol-ester pool in the cytosol. MAR00634 (EC 2.3.1.43), encoded by LCAT. PMID 4335615, 4340992, 9829992.
- 2-lysolecithin pool + H2O -> H+ + sn-glycerol-3-PC + fatty acid pool in the cytosol. MAR00633 (EC 3.1.1.5), encoded by LYPLA2 or PNPLA6 or PLA2G15 or LGALS13 or CLC or PLA2G4A or LYPLA1 or PNPLA7 or PNPLA8 or PLB1 or ASPG or CLCF1. Closed in the default model.
- H2O + sn-glycerol-3-PC -> choline + H+ + sn-glycerol-3-phosphate in the cytosol. MAR00635 (EC 3.1.4.2), encoded by GPCPD1.
- sn-glycerol-3-phosphate [cytosol] + ubiquinone [mitochondria] -> DHAP [cytosol] + ubiquinol [mitochondria]. MAR00483 (EC 1.1.5.3), encoded by GPD2. PMID 11955283, 2115809, 2923620, 3338458, 340460, 8401296, 8549872, 8579375, 9171333, 9244403, 9559543.
- DHAP + H+ + NADPH -> NADP+ + sn-glycerol-3-phosphate in the cytosol. MAR00478 (EC 1.1.1.94), encoded by GPD1. PMID 16460752. Closed in the default model.
- FAD + sn-glycerol-3-phosphate -> DHAP + FADH2 in the cytosol. MAR00482 (EC 1.1.5.3), encoded by GPD2.
- DHAP + H+ + NADH -> NAD+ + sn-glycerol-3-phosphate in the cytosol. MAR00479 (EC 1.1.1.8), encoded by GPD1L or GPD1. PMID 17045662, 7772607. Closed in the default model.
- sn-glycerol-3-phosphate + CDP-diacylglycerol-CL pool -> CMP + H+ + PGP-CL pool in the cytosol. Phosphatidyl-CMP: Glycerophosphate Phosphatidyltransferase (EC 2.7.8.11), encoded by PGS1. PMID 10799718.
- H2O + PGP-CL pool -> Pi + PG-CL pool in the cytosol. Phosphatidylglycerol Phosphate Phosphatase (Homo Sapiens) (EC 3.1.3.27), encoded by PTPMT1. PMID 10799718.
- PG-CL pool + CDP-diacylglycerol-CL pool -> CL pool + CMP + H+ in the cytosol. Cardiolipin Synthase (Homo Sapiens) (EC 2.3.1.21), encoded by CRLS1. PMID 10799718.
- H2O + sn-glycerol-3-PC -> glycerol + H+ + phosphocholine in the cytosol. MAR09805 (EC 3.1.4.38), encoded by ENPP6. Closed in the default model.
- ATP + glycerol -> ADP + H+ + sn-glycerol-3-phosphate in the cytosol. MAR00450 (EC 2.7.1.30), encoded by GK5 or GK2 or GK or GK3. PMID 15845384, 6316940.
- H2O + sn-glycerol-3-PC -> choline + H+ + Glycerol 2-Phosphate in the cytosol. Glycerophosphocholine Phosphodiesterase (EC 3.1.4.2), encoded by GPCPD1. PMID 182119, 3829393.
- alkyl-glycerone-3-phosphate + 2 H+ + NADPH + fatty acid pool -> 2-acyl-1-alkyl-sn-glycero-3-phosphate + H2O + NADP+ in the cytosol. MAR07597, no gene assigned.
- 1-acyl-PE pool + H2O -> H+ + sn-glycerol-3-PE + fatty acid pool in the cytosol. MAR00645 (EC 3.1.1.5), encoded by LYPLA2 or PNPLA6 or PLA2G15 or LGALS13 or CLC or PLA2G4A or LYPLA1 or PNPLA7 or PNPLA8 or PLB1 or ASPG or CLCF1.
- H2O + sn-glycerol-3-PE -> ethanolamine + H+ + sn-glycerol-3-phosphate in the cytosol. MAR00646 (EC 3.1.4.2), encoded by GPCPD1.
- 1,2-diacylglycerol-LD-PS pool + CDP-ethanolamine -> CMP + H+ + PE-PS-LD pool in the cytosol. MAR00615 (EC 2.7.8.1), encoded by CEPT1 or SELENOI. PMID 17132865.
- CO2 + PE-PS-LD pool -> H+ + PS-LD pool in the cytosol. MAR00616 (EC 4.1.1.65), encoded by PISD. PMID 15052332, 6859873, 9211308.
- H2O + PS-LD pool -> H+ + phosphatidate-LD-PS pool + serine in the cytosol. MAR00660 (EC 3.1.4.4), encoded by PLD1 or PLD3 or PLD2 or PLD4. PMID 11182251. Closed in the default model.
- H2O + phosphatidate-LD-PS pool -> 1,2-diacylglycerol-LD-PS pool + Pi in the cytosol. MAR00599 (EC 3.1.3.4), encoded by PLPP1 or LPIN2 or PLPPR2 or PLPPR4 or PLPPR3 or LPIN3 or LPIN1 or PLPP2 or PLPP5 or PLPP3 or PLPP4. PMID 8403799, 9370313.
- ethanolamine-phosphate + SAM -> H+ + N-methylethanolamine-phosphate + SAH in the cytosol. MAR04627 (EC 2.1.1.103), encoded by CYP27A1. PMID 2403362.
- N-methylethanolamine-phosphate + SAM -> 2 H+ + phosphodimethylethanolamine + SAH in the cytosol. MAR04838 (EC 2.1.1.103), encoded by CYP27A1. PMID 2403362.
- phosphodimethylethanolamine + SAM -> phosphocholine + SAH in the cytosol. MAR04839 (EC 2.1.1.103), encoded by CYP27A1. PMID 2403362.
- 1-acylglycerol-3P pool + acyl-CoA pool -> CoA + phosphatidate-LD-PE pool in the cytosol. MAR00590 (EC 2.3.1.51), encoded by ABHD5 or AGPAT4 or MBOAT2 or AGPAT5 or AGPAT3 or AGPAT2 or MBOAT1 or LCLAT1 or AGPAT1. PMID 16620771. Closed in the default model.
- 1-acylglycerol-3P pool + acyl-CoA pool -> CoA + phosphatidate-LD-PS pool in the cytosol. MAR00591 (EC 2.3.1.51), encoded by ABHD5 or AGPAT4 or MBOAT2 or AGPAT5 or AGPAT3 or AGPAT2 or MBOAT1 or LCLAT1 or AGPAT1. PMID 16620771.
- 1-acylglycerol-3P pool + acyl-CoA pool -> CoA + phosphatidate-LD-PI pool in the cytosol. MAR00592 (EC 2.3.1.51), encoded by ABHD5 or AGPAT4 or MBOAT2 or AGPAT5 or AGPAT3 or AGPAT2 or MBOAT1 or LCLAT1 or AGPAT1. PMID 16620771.
- H2O + phosphatidate-LD-PI pool -> 1,2-diacylglycerol-LD-PI pool + Pi in the cytosol. MAR00600 (EC 3.1.3.4), encoded by PLPP1 or LPIN2 or PLPPR2 or PLPPR4 or PLPPR3 or LPIN3 or LPIN1 or PLPP2 or PLPP5 or PLPP3 or PLPP4. PMID 8403799, 9370313. Closed in the default model.
- CDP-diacylglycerol-LD-PI pool + PPi <-> CTP + H+ + phosphatidate-LD-PI pool in the cytosol. MAR00607 (EC 2.7.7.41), encoded by CDS2 or CDS1. PMID 1330695, 9370329.
- CTP + H+ + phosphatidate-LD-PI pool -> CDP-diacylglycerol-LD-PI pool + PPi in the cytosol. Phosphatidate Cytidylyltransferase (EC 2.7.7.41), encoded by CDS2 or CDS1. Closed in the default model.
- CDP-diacylglycerol-LD-PI pool + inositol -> CMP + H+ + PI pool in the cytosol. MAR00610 (EC 2.7.8.11), encoded by CDIPT. PMID 9370331.
- 1-acylglycerol-3P pool + acyl-CoA pool -> CoA + phosphatidate-LD-SM pool in the cytosol. MAR00593 (EC 2.3.1.51), encoded by ABHD5 or AGPAT4 or MBOAT2 or AGPAT5 or AGPAT3 or AGPAT2 or MBOAT1 or LCLAT1 or AGPAT1. PMID 16620771.
- H2O + phosphatidate-LD-SM pool -> 1,2-diacylglycerol-LD-SM pool + Pi in the cytosol. MAR00601 (EC 3.1.3.4), encoded by PLPP1 or LPIN2 or PLPPR2 or PLPPR4 or PLPPR3 or LPIN3 or LPIN1 or PLPP2 or PLPP5 or PLPP3 or PLPP4. PMID 8403799, 9370313.
- 1-acylglycerol-3P-bile-PC pool + acyl-CoA-bile-PC pool -> CoA + phosphatidate-bile-PC pool in the cytosol. MAR00594 (EC 2.3.1.51), encoded by ABHD5 or AGPAT4 or MBOAT2 or AGPAT5 or AGPAT3 or AGPAT2 or MBOAT1 or LCLAT1 or AGPAT1. PMID 16620771.
- H2O + phosphatidate-bile-PC pool -> 1,2-diacylglycerol-bile-PC pool + Pi in the cytosol. MAR00602 (EC 3.1.3.4), encoded by PLPP1 or LPIN2 or PLPPR2 or PLPPR4 or PLPPR3 or LPIN3 or LPIN1 or PLPP2 or PLPP5 or PLPP3 or PLPP4. PMID 15258914, 17463059.
- CDP-diacylglycerol-LD-PI pool + inositol -> CMP + H+ + PI pool in the endoplasmic reticulum. MAR00613 (EC 2.7.8.11), encoded by CDIPT. PMID 9370331.
- NADP+ + 1-acylglycerol-3P pool <-> acylglycerone-phosphate + H+ + NADPH in the cytosol. MAR07591 (EC 1.1.1.2), encoded by AKR1A1. PMID 7669785.
- acylglycerone-phosphate + Hydroxy Alkyl Chain -> alkyl-glycerone-3-phosphate + H+ + fatty acid pool in the peroxisome. MAR07594 (EC 2.5.1.26), encoded by AGPS.
- 2-acetyl-1-alkyl-sn-glycero-3-phosphocholine + H2O -> 1-organyl-2-lyso-sn-glycero-3-phosphocholine + acetate + H+ in the extracellular. MAR07612 (EC 3.1.1.47), encoded by PLA2G7. Closed in the default model.
- ATP + glycerone -> ADP + DHAP + H+ in the extracellular. MAR07755 (EC 2.7.1.29), encoded by TKFC.
- acetylcholine + CoA -> acetyl-CoA + choline in the nucleus. MAR08362 (EC 2.3.1.6), encoded by CHAT. Closed in the default model.
- acetylcholine + H2O -> acetate + choline + H+ in the extracellular. MAR08421 (EC 3.1.1.7, 3.1.1.8), encoded by ACHE or BCHE. Closed in the default model.
- 2-acetyl-1-alkyl-sn-glycero-3-phosphocholine + H2O -> 1-alkyl-2-lysoglycerol-3-phosphocholine + acetate + H+ in the extracellular. MAR08519 (EC 3.1.1.47), encoded by PLA2G7. Closed in the default model.
- 1-radyl-2-acyl-sn-glycero-3-phosphocholine + H2O -> 1-alkyl-2-lysoglycerol-3-phosphocholine + H+ + fatty acid pool in the cytosol. MAR08522, no gene assigned. Closed in the default model.
- 1-alkyl-2-lysoglycerol-3-phosphocholine + acetyl-CoA -> 2-acetyl-1-alkyl-sn-glycero-3-phosphocholine + CoA in the cytosol. MAR08521, encoded by LPCAT2 or LPCAT1 or LPCAT4. Closed in the default model.
- 2-acetyl-1-alkyl-sn-glycero-3-phosphocholine + H2O -> 1-organyl-2-lyso-sn-glycero-3-phosphocholine + acetate + H+ in the cytosol. MAR07611 (EC 3.1.1.47), encoded by PAFAH1B1 or PAFAH1B3 or PAFAH2 or ASPG or PAFAH1B2. Closed in the default model.
- 1-organyl-2-lyso-sn-glycero-3-phosphocholine + acetyl-CoA -> 2-acetyl-1-alkyl-sn-glycero-3-phosphocholine + CoA in the cytosol. MAR07613 (EC 2.3.1.67), encoded by LPCAT2 or LPCAT1. Closed in the default model.
- 2-acetyl-1-alkyl-sn-glycero-3-phosphocholine + H2O -> 1-alkyl-2-lysoglycerol-3-phosphocholine + acetate + H+ in the cytosol. MAR08518 (EC 3.1.1.47), encoded by PAFAH1B1 or PAFAH1B3 or PAFAH2 or ASPG or PAFAH1B2. Closed in the default model.
- 1-alkyl-2-lysoglycerol-3-phosphocholine + H2O -> choline + H+ + 1-Alkyl-Sn-Glycerol 3-Phosphate in the cytosol. RE3378C (EC 1.14.14.1), no gene assigned. Closed in the default model.
- acetyl-CoA + 1-Alkyl-Sn-Glycerol 3-Phosphate <-> CoA + 1-Alkyl-2-Acetyl-Sn-Glycerol 3-Phosphate in the cytosol. RE3039C, no gene assigned.
- H2O + 1-Alkyl-2-Acetyl-Sn-Glycerol 3-Phosphate <-> 1-alkyl-2-acetyl-sn-glycerol + Pi in the cytosol. Alkylacetylglycerophosphatase (EC 3.1.3.59), no gene assigned. PMID 8786821.
- H2O + PC-LD pool -> choline + H+ + phosphatidate-LD-PC pool in the Golgi apparatus. MAR08523 (EC 3.1.4.4), encoded by PLD1 or PLD3 or PLD2 or PLD4. Closed in the default model.
- CTP + H+ + phosphatidate-LD-PI pool -> PPi + CDP-diacylglycerol-LD-PI pool in the mitochondria. Phosphatidate Cytidylyltransferase (EC 2.7.7.41), encoded by CDS2 or CDS1. Closed in the default model.
- 1,2-diacylglycerol-LD-TAG pool + ATP -> ADP + H+ + phosphatidate-LD-TAG pool in the nucleus. Diacylglycerol Phosphate Kinase (Homo Sapiens) (EC 2.7.1.107), encoded by DGKZ or DGKI. Closed in the default model.
- PE-LD pool + 3 SAM -> 3 H+ + PC-LD pool + 3 SAH in the endoplasmic reticulum. Phosphatidylethanolamine N-Methyltransferase (EC 2.1.1.17), encoded by PEMT. PMID 9989271.
- H2O + PC-LD pool -> choline + H+ + phosphatidate-LD-PC pool in the endoplasmic reticulum. MAR08525 (EC 3.1.4.4), encoded by PLD1 or PLD3 or PLD2 or PLD4. Closed in the default model.
- H+ + PS-LD pool -> CO2 + PE-LD pool in the mitochondria. Phosphatidylserine Decarboxylase (EC 4.1.1.65), encoded by PISD. PMID 15052331, 9370338.
- PE-LD pool + 3 SAM -> 3 H+ + 3 SAH + PC-LD pool in the mitochondria. Phosphatidylethanolamine N-Methyltransferase (EC 2.1.1.17), encoded by PEMT. PMID 9989271.
- H2O + PC-LD pool -> choline + H+ + phosphatidate-LD-PC pool in the mitochondria. Choline Phosphatase (EC 3.1.4.4), encoded by PLD1. PMID 11481335, 8530346. Closed in the default model.
- alkyl-glycerone-3-phosphate + H+ + NADPH -> NADP+ + 1-Alkyl-Sn-Glycerol 3-Phosphate in the cytosol. Alcohol Dehydrogenase (NADP+) (EC 1.1.1.2), encoded by AKR1A1. PMID 3615425.

Genes: GK5, GK2, GK, GK3, CHPT1, CEPT1, GPD1, GPD1L, GPD2, GPAM, GPAT3, GPAT4, GPAT2, ABHD5, AGPAT4, MBOAT2, AGPAT5, AGPAT3, AGPAT2, MBOAT1, LCLAT1, AGPAT1, CDS2, CDS1, PGS1, CRLS1, PLPP1, LPIN2, PLPPR2, PLPPR4, PLPPR3, LPIN3, LPIN1, PLPP2, PLPP5, PLPP3, PLPP4, CDIPT, SELENOI, PISD, PTDSS2, PTDSS1, PLD1, PLD3, PLD2, PLD4, PLD6, PLA2G10, PLA2G3, PLA2G4C, PLA2G4A, PLA2G2D, PLA2G12A, PLA2G5, PLA2G12B, PLA2G2F, PLA2G4D, PLB1, PLA2G4F, JMJD7-PLA2G4B, PLA2G1B, PLAAT3, PLA2G6, PLA2G2C, PLA2G4E, PLA2G2A, PLA2G2E, PLA2G4B, LPCAT2, LPCAT3, LPCAT1, LPCAT4, LYPLA2, PNPLA6, PLA2G15, LGALS13, CLC, LYPLA1, PNPLA7, PNPLA8, ASPG, CLCF1, LCAT, GPCPD1, CHKB, CHKA, PCYT1B, PCYT1A, CHAT, ACHE, BCHE, ETNK1, ETNK2, PHOSPHO1, PCYT2, PEMT, CYP27A1, AKR1A1, AGPS, PAFAH1B1, PAFAH1B3, PAFAH2, PAFAH1B2, PLA2G7, TKFC, ENPP6, DGKZ, DGKI, PTPMT1